One subsystem of Path2Models BMID000000142817, a genome-scale metabolic model of Helicobacter pylori Rif2: 1 reaction and 1 gene.
The model assigns no subsystems; reactions are grouped by the KEGG pathway of their KEGG reaction, so a group may be only a fragment of its pathway. Arrows are two-way because the pipeline did not curate directions.

1. Phosphatidylcholine 2-acylhydrolase, EC 3.1.1.4
   linoleate + 1-acylglycerophosphocholine <=> a 1,2-diacyl-sn-glycero-3-phosphocholine + H2O  (intracellular)
   Genes: C730_02565

Subsystem: Linoleic acid metabolism